SRR9220072.asm1 (Gibbons-Lab/2021_microbiome_course_data), a genome-scale metabolic model of an organism or community that the file does not name: subsystems with one or two reactions
The model file names no subsystems; reactions are grouped by the subsystem or pathway that their identifiers have in BiGG, VMH, KEGG or MetaCyc, so a group may be only a fragment of its pathway.

- 2-Dehydropantoate <-> 3-Methyl-2-oxobutanoate + Formaldehyde in the cytosol. 2-dehydropantoate formaldehyde-lyase (3-methyl-2-oxobutanoate-forming) (EC 2.1.2.11, 4.1.2.12), no gene assigned.
Subsystem: Pantothenate and CoA biosynthesis

- Coenzyme A + 3-Oxoadipyl-CoA -> Acetyl-CoA + Succinyl-CoA in the cytosol. 3-oxoadipyl-CoA thiolase (EC 2.3.1.16, 2.3.1.174), no gene assigned.
- 4-Carboxymuconolactone + H+ -> 5-Oxo-4,5-dihydrofuran-2-acetate + CO2 in the cytosol. 4 carboxymuconolactone decarboxylase (EC 4.1.1.44), encoded by k141_19_383.
Subsystem: Benzoate degradation

- N-Acetyl-D-glucosamine 6-phosphate <-> N-Acetyl-D-glucosamine 1-phosphate in the cytosol. Phosphoacetylglucosamine mutase (EC 5.4.2.3), encoded by k141_16_3.
Subsystem: Aminosugars metabolism

- FMN C17H19N4O9P + H2O -> Phosphate + Riboflavin C17H20N4O6 in the cytosol. Acid phosphatase (FMN) (EC 3.1.3.102, 3.1.3.2), encoded by k141_11_21 or k141_20_434.
- 2 5 Diamino 6 hydroxy 4 5 phosphoribosylamino pyrimidine + H2O + H+ -> 5-Amino-6-(5'-phosphoribosylamino)uracil + Ammonium in the cytosol. Diaminohydroxyphosphoribosylaminopyrimidine deaminase, encoded by k141_20_463.
Subsystem: Riboflavin metabolism

- O-Acetyl-L-serine + Selenide -> Acetate + Selenocysteine in the cytosol. O3-Acetyl-L-serine acetate-lyase (adding hydrogen sulfide), cytosol (EC 2.5.1.47), encoded by k141_19_16.
- Nicotinamide adenine dinucleotide phosphate - reduced + Selenocysteine -> L-Alanine + Nicotinamide adenine dinucleotide phosphate + Selenide in the cytosol. Selenocysteine lyase (nadph), encoded by k141_19_279.
Subsystem: Selenoamino acid metabolism

- R Acetoin + Coenzyme A + Nicotinamide adenine dinucleotide -> Acetaldehyde + Acetyl-CoA + H+ + Nicotinamide adenine dinucleotide - reduced in the cytosol. Acetoin dehydrogenase, encoded by k141_19_393.
Subsystem: Alternate Carbon, Butanediol Metabolism

- DAMP + DATP <-> 2 DADP in the cytosol. Adenylate kinase (d form), encoded by k141_20_382.
Subsystem: Nucleotides

- 5-amino-1-(5-phospho-D-ribosyl)imidazole + H2O -> 4-Amino-5-hydroxymethyl-2-methylpyrimidine + Glycolaldehyde + 0.5 O2 + Phosphate in the cytosol. 4 amino 5 hydroxymethyl 2 methylpyrimidine synthetase, encoded by k141_19_339.
Subsystem: Coenzymes and prosthetic groups

- O Acetyl L homoserine + Hydrogen sulfide -> Acetate + L-Homocysteine + H+ in the cytosol. O-aceytlhomoserine thiol lyase, encoded by k141_19_154 or k141_20_481.
Subsystem: Amino acid metabolism: Cysteine and Methionine metabolism

- 5-amino-1-(5-phospho-D-ribosyl)imidazole + CO2 <-> 5-amino-1-(5-phospho-D-ribosyl)imidazole-4-carboxylate + H+ in the cytosol. Phosphoribosylaminoimidazole carboxylase (EC 4.1.1.21), encoded by k141_19_50 or k141_19_51 or (k141_19_50 and k141_19_51).
Subsystem: IMP Biosynthesis

- (S)-3-Methyl-2-oxopentanoate + L-Glutamate <-> 2-Oxoglutarate + L-Isoleucine in the cytosol. Branched-chain-amino-acid transaminase, encoded by k141_19_312.
- 2-Oxoglutarate + D-Alanine <-> D-Glutamate + Pyruvate in the cytosol. D-alanine transaminase (EC 2.6.1.21), encoded by k141_13_31.
Subsystem: Stickland Reaction

- D-Glyceraldehyde + H+ + Nicotinamide adenine dinucleotide phosphate - reduced <-> Glycerol + Nicotinamide adenine dinucleotide phosphate in the cytosol. Alcohol dehydrogenase  glycerol  NADP (EC 1.1.1.2, 1.1.1.21, 1.1.1.372, 1.1.1.72), encoded by k141_17_45 or k141_20_359 or k141_20_447.
Subsystem: Glycerolipid metabolism

- Acetamide + H2O -> Acetate + Ammonium in the cytosol. Amidase (EC 3.5.1.4), encoded by k141_13_52.
- Choline + Nicotinamide adenine dinucleotide -> Betaine aldehyde + H+ + Nicotinamide adenine dinucleotide - reduced in the cytosol. Choline dehydrogenase (EC 1.1.1.1), encoded by k141_20_359 or k141_20_447.
Subsystem: Other Amino Acid Metabolism

- Chorismate + Ammonium -> Anthranilate + H2O + H+ + Pyruvate in the cytosol. Anthranilate synthase 2 (EC 4.1.3.27), encoded by k141_19_462 or k141_20_52 or (k141_19_462 and k141_20_52).
Subsystem: Phenylalanine, tyrosine and tryptophan biosynthesis

- ATP + H+ + Pantetheine 4'-phosphate -> Dephospho-CoA + Diphosphate in the cytosol. ATP:pantetheine-4'-phosphate adenylyltransferase (EC 2.7.7.3), encoded by k141_20_257.
Subsystem: Cofactor and Prosthetic Group Biosynthesis, Pantothenate and CoA Biosynthesis

- L-Aspartate + H+ -> L-Alanine + CO2 in the cytosol. Aspartate 4-decarboxylase (EC 4.1.1.12), encoded by k141_11_260.
Subsystem: Alanine, aspartate and glutamate metabolism

- Cellobiose + H2O -> 2 D-Glucose in the periplasm. Beta glucosidase  periplasmic, encoded by k141_11_234.
Subsystem: Cell Envelope Biosynthesis, Cellulose Metabolism

- Choline + Flavin adenine dinucleotide oxidized -> Betaine aldehyde + Flavin adenine dinucleotide reduced in the cytosol. Choline dehydrogenase  FAD dependent (EC 1.1.99.1), encoded by k141_19_57.
Subsystem: Other function

- Carbon monoxide + 2 Oxidized ferredoxin + H2O <-> CO2 + 2 Reduced ferredoxin + 2 H+ in the cytosol. MNXR26399, no gene assigned.
Subsystem: Carbon metabolism

- Copper [cytosol] + H+ [periplasm] + Potassium [periplasm] -> Copper [periplasm] + H+ [cytosol] + Potassium [cytosol]. Copper  Cu2  transport out via proton antiport  periplasm, encoded by k141_11_142.
Subsystem: Heavy Metal Tolerance

- 2 H+ [cytosol] + Menaquinol 7 [cytosol] + 0.5 O2 [cytosol] -> H2O [cytosol] + 2 H+ [extracellular space] + Menaquinone 7 [cytosol]. Menaquinol oxidase  71 protons, encoded by k141_13_100.
Subsystem: Membrane bioenergetics

- Flavin adenine dinucleotide oxidized + H2O + D-Methionine -> 2-keto-4-methylthiobutyrate + Flavin adenine dinucleotide reduced + Ammonium in the cytosol. D Amino acid dehydrogenase  D met, no gene assigned.
Subsystem: Alternate Carbon and Nitrogen source, D Amino acids Metabolism

- 7,8-Dihydrofolate + H+ + Nicotinamide adenine dinucleotide - reduced -> Nicotinamide adenine dinucleotide + 5,6,7,8-Tetrahydrofolate in the cytosol. Dihydrofolate reductase (NAD+) (EC 1.5.1.3), encoded by k141_20_432.
- S Aminomethyldihydrolipoylprotein CH6NS2X + 5,6,7,8-Tetrahydrofolate -> Dihydrolipolprotein H2S2X + 5,10-Methylenetetrahydrofolate + Ammonium in the cytosol. Glycine cleavage complex (EC 2.1.2.10), encoded by k141_16_56.
Subsystem: One carbon pool by folate

- Deamino-NAD+ + H2O -> AMP + 2 H+ + Nicotinate D-ribonucleotide in the cytosol. Deamino-NAD+ nucleotidohydrolase (EC 3.6.1.22, 3.6.1.9), encoded by k141_16_57.
- ATP + Deamino-NAD+ + L-Glutamine + H2O -> AMP + L-Glutamate + H+ + Nicotinamide adenine dinucleotide + Diphosphate in the cytosol. Nicotinate-mononucleotide adenylyltransferase (EC 6.3.5.1), encoded by k141_11_19.
Subsystem: NAD Metabolism

- 5,6-dihydrouracil + Nicotinamide adenine dinucleotide phosphate <-> H+ + Nicotinamide adenine dinucleotide phosphate - reduced + Uracil in the cytosol. Dihydrouracil dehydrogenase (NADP) (EC 1.3.1.2), encoded by k141_19_336.
Subsystem: Pyrimidine catabolism

- 2,3-diketo-5-methylthio-1-phosphopentane + H2O -> 1,2-Dihydroxy-5-(methylthio)pent-1-en-3-one + Phosphate in the cytosol. Enolase-phosphatase E1 (EC 3.1.3.77), no gene assigned.
Subsystem: Methionine Salvage

- Farnesyl diphosphate + Isopentenyl diphosphate -> Geranylgeranyl diphosphate + Diphosphate in the cytosol. Farnesyltranstransferase (EC 2.5.1.29), encoded by k141_11_192 or k141_11_49.
- Acetoacetyl-CoA + Acetyl-CoA + H2O -> Coenzyme A + H+ + Hydroxymethylglutaryl CoA in the cytosol. Hydroxymethylglutaryl CoA synthase (EC 2.3.3.10), no gene assigned.
Subsystem: Cholesterol metabolism

- Glutaryl-CoA mitochondria <-> Crotonoyl-CoA + CO2 + H+ in the cytosol. GCDH, no gene assigned.
Subsystem: Lysine degradation

- D-Glucuronate + H2O + Nicotinamide adenine dinucleotide <-> D-Glucarate + 2 H+ + Nicotinamide adenine dinucleotide - reduced in the cytosol. Glucoronate dehydrogenase, no gene assigned.
Subsystem: Alternate Carbon, Ascorbate and Aldarate Metabolism

- Beta-1,3/1,4-glucan (Barley, n=4, Glc beta1->3,4 Glc) + 3 H2O -> 4 D-Glucose in the cytosol. Glucan hydrolysis by beta-1,4- and beta-1,3 glucosidase, encoded by k141_11_230 or k141_11_234.
- Beta-1,3/1,4-glucan (Barley, n=6, Glc beta1->3,4 Glc) + 5 H2O -> 6 D-Glucose in the cytosol. Glucan hydrolysis by beta-1,4- and beta-1,3 glucosidase, encoded by k141_11_230 or k141_11_234.
Subsystem: Glucan Metabolism

- 2 Reduced glutathione + Hydrogen peroxide -> Oxidized glutathione + 2 H2O in the cytosol. Glutathione peridoxase (EC 1.11.1.9), encoded by k141_12_1.
Subsystem: Glutathione metabolism

- H+ + Nicotinamide adenine dinucleotide phosphate - reduced <-> Hydrogen + Nicotinamide adenine dinucleotide phosphate in the cytosol. Bidirectional [NiFe] Hydrogenase (EC 1.12.1.3, 1.12.1.5), no gene assigned.
Subsystem: Hydrogen production

- (3S)-3-Hydroxyadipyl-CoA -> Hydrogen + 3-Oxoadipyl-CoA in the cytosol. 3-hydroxyadipyl-CoA dehydrogenase, encoded by k141_19_239.
Subsystem: Phenylacetyl-CoA pathway

- Mercaptopyruvate + Sulfite -> Pyruvate + Thiosulfate in the cytosol. 3-Mercaptopyruvate:Cyanide Sulfurtransferase, no gene assigned.
Subsystem: Sulfite metabolism

- Isocitrate + Nicotinamide adenine dinucleotide <-> 2-Oxoglutarate + CO2 + Nicotinamide adenine dinucleotide - reduced in the cytosol. Isocitrate dehydrogenase (NAD) (EC 1.1.1.286, 1.1.1.41), encoded by k141_16_53.
Subsystem: Citrate cycle (TCA cycle)

- Acetyl-CoA + 20 H+ + 7 Malonyl CoA + 14 Nicotinamide adenine dinucleotide phosphate - reduced -> 7 CO2 + 8 Coenzyme A + 6 H2O + Hexadecanoate (n-C16:0) + 14 Nicotinamide adenine dinucleotide phosphate in the cytosol. B-ketoacyl synthetase (palmitate, n-C16:0) (EC 2.3.1.41, 2.3.1.85), encoded by k141_19_317.
Subsystem: Fatty acid elongation

- 2-Oxoglutarate + L-Lysine <-> L 2 Aminoadipate 6 semialdehyde + L-Glutamate in the cytosol. R00457, no gene assigned.
Subsystem: L-alpha-aminoadipic acid (L-AAA) biosynthesis

- H2O + Laminaribiose -> 2 D-Glucose in the cytosol. Laminaribiase, encoded by k141_11_230 or k141_11_234.
Subsystem: Laminarine Metabolism

- H2O + Mannotriose (beta-1,4) -> D-Mannose + Mannobiose (beta-1,4) in the cytosol. Mannase, no gene assigned.
- H2O + Mannobiose (beta-1,4) -> 2 D-Mannose in the cytosol. Mannase, no gene assigned.
Subsystem: Mannan Metabolism

- D-Mannose <-> D-Glucose in the cytosol. Manose epimerase, encoded by k141_11_124.
Subsystem: Alternate Carbon

- 2-C-methyl-D-erythritol 2,4-cyclodiphosphate + Reduced ferredoxin + H+ <-> Oxidized ferredoxin + 1-hydroxy-2-methyl-2-(E)-butenyl 4-diphosphate + H2O in the cytosol. MECDPDH4E, encoded by k141_11_195.
- 2-C-methyl-D-erythritol 2,4-cyclodiphosphate + Nicotinamide adenine dinucleotide phosphate - reduced -> 1-hydroxy-2-methyl-2-(E)-butenyl 4-diphosphate + H2O + Nicotinamide adenine dinucleotide phosphate in the cytosol. 2C-methyl-D-erythritol 2,4 cyclodiphosphate dehydratase, encoded by k141_11_195.
Subsystem: Terpenoid backbone biosynthesis

- L-Methionine <-> D-Methionine in the cytosol. METRR, no gene assigned.
Subsystem: Cysteine and methionine metabolism

- 2 H+ + 5,10-Methylenetetrahydrofolate + Nicotinamide adenine dinucleotide phosphate - reduced -> 5-Methyltetrahydrofolate + Nicotinamide adenine dinucleotide phosphate in the cytosol. 5, 10 methylenetetrahydrofolate reductase NADPH (EC 1.5.1.20), encoded by k141_19_329.
Subsystem: Cofactor biosynthesis: Folate biosynthesis

- H+ + Nicotinate + 5-Phospho-alpha-D-ribose 1-diphosphate <-> Nicotinate D-ribonucleotide + Diphosphate in the cytosol. NAPRTase (rev) (EC 2.4.2.11), encoded by k141_20_263.
- L-Aspartate + Nicotinamide adenine dinucleotide phosphate -> 2 H+ + Iminoaspartate + Nicotinamide adenine dinucleotide phosphate - reduced in the cytosol. L-aspartate oxidase (EC 1.4.1.21), no gene assigned.
Subsystem: Nicotinate and nicotinamide metabolism

- Nitrite [cytosol] <-> Nitrite [extracellular space]. Nitrite transport, extracellular, no gene assigned.
- Zinc [extracellular space] -> Zinc [cytosol]. Cation Diffusion Facilitator (Cdf) Tcdb:2.A.4.2.3, encoded by k141_19_368.
Subsystem: Channel-type facilitator

- H+ + Ammonia <-> Ammonium in the cytosol. Ammomnium proton dissociation, spontaneous (no gene).
Subsystem: Other

- Nitrate [extracellular space] <-> Nitrate [cytosol]. Nitrate transport, extracellular, no gene assigned.
Subsystem: NO3 transport

- ATP + H2O -> ADP + H+ + Phosphate in the cytosol. Nucleoside-triphosphatase (ATP) (EC 3.6.1.15, 3.6.1.3, 3.6.1.5, 3.6.1.8, 3.6.3.1, 3.6.3.10, 3.6.3.11, 3.6.3.12, 3.6.3.14, 3.6.3.15, 3.6.3.16, 3.6.3.17, 3.6.3.18, 3.6.3.19, 3.6.3.2, 3.6.3.20, 3.6.3.21, 3.6.3.22, 3.6.3.23, 3.6.3.24, 3.6.3.25, 3.6.3.26, 3.6.3.27, 3.6.3.28, 3.6.3.29, 3.6.3.3, 3.6.3.30, 3.6.3.31, 3.6.3.32, 3.6.3.33, 3.6.3.34, 3.6.3.35, 3.6.3.36, 3.6.3.37, 3.6.3.38, 3.6.3.39, 3.6.3.4, 3.6.3.40, 3.6.3.41, 3.6.3.42, 3.6.3.43, 3.6.3.44, 3.6.3.46, 3.6.3.47, 3.6.3.48, 3.6.3.49, 3.6.3.5, 3.6.3.50, 3.6.3.51, 3.6.3.52, 3.6.3.53, 3.6.3.54, 3.6.3.6, 3.6.3.7, 3.6.3.8, 3.6.3.9, 3.6.4.1, 3.6.4.10, 3.6.4.11, 3.6.4.12, 3.6.4.13, 3.6.4.2, 3.6.4.3, 3.6.4.4, 3.6.4.5, 3.6.4.6, 3.6.4.7, 3.6.4.8, 3.6.4.9), encoded by k141_14_7.
- ATP + H2O -> ADP + H+ + Phosphate in the cytosol. ATP maintenance requirement (EC 3.6.1.15, 3.6.1.3, 3.6.1.5), no gene assigned.
Subsystem: Biomass and maintenance functions

- Nitrate + Reduced thioredoxin -> H2O + Nitrite + Oxidized thioredoxin in the cytosol. NTRARz, encoded by k141_12_1.
Subsystem: Nitrite metabolism

- All-trans-Heptaprenyl diphosphate + Isopentenyl diphosphate -> All-trans-Octaprenyl diphosphate + Diphosphate in the cytosol. R05611, no gene assigned.
Subsystem: Ubiquinone and other terpenoid-quinone biosynthesis

- ATP [cytosol] + H2O [cytosol] + Ornithine [extracellular space] -> ADP [cytosol] + H+ [cytosol] + Ornithine [cytosol] + Phosphate [cytosol]. Ornithine transport via ABC system (EC 3.6.3.21), encoded by k141_19_34.
Subsystem: ORN transport

- ATP + Bicarbonate + Pyruvate -> ADP + H+ + Oxaloacetate + Phosphate in the cytosol. Pyruvate carboxylase (EC 6.4.1.1), encoded by k141_20_289.
- Dihydrolipoamide + Nicotinamide adenine dinucleotide -> H+ + Lipoamide + Nicotinamide adenine dinucleotide - reduced in the cytosol. Pyruvate dehydrogenase (dihydrolipoamide dehydrogenase) reversible (EC 1.8.1.4), encoded by k141_12_2 or k141_19_533.
Subsystem: TCA cycle

- Pyridoxamine + Pyruvate <-> L-Alanine + Pyridoxal in the cytosol. Pyridoxamine-pyruvic transaminase, no gene assigned.
- H+ + Nicotinamide adenine dinucleotide phosphate - reduced + Pyridoxal -> Nicotinamide adenine dinucleotide phosphate + Pyridoxine in the cytosol. Pyridoxine:NADP+ 4-oxidoreductase (EC 1.1.1.65), encoded by k141_20_259.
Subsystem: Vitamin B6 metabolism

- H2O + O2 + Phenethylamine -> Hydrogen peroxide + Ammonium + Phenylacetaldehyde in the cytosol. Phenethylamine oxidase (EC 1.4.3.21, 1.4.3.22, 1.4.3.4, 1.4.3.6), no gene assigned.
Subsystem: Phenylalanine metabolism

- Phenylethyl alcohol + Pyrroloquinoline-quinone + H+ -> Phenylacetaldehyde + Reduced pyrroloquinoline-quinone in the periplasm. PhenylethylalcoholPQQ oxidoreductase, no gene assigned.
Subsystem: Aromatic Compounds Degradation, Phenylacetyl CoA Catabolom

- Bicarbonate + Phosphoenolpyruvate -> Oxaloacetate + Phosphate in the cytosol. Phosphoenolpyruvate carboxylase, encoded by k141_20_39.
Subsystem: Pyruvate metabolism/TCA Reactions

- D-Fructose 6-phosphate + Phosphate -> Acetyl phosphate + D-Erythrose 4-phosphate + H2O in the cytosol. Phosphoketolase (fructose-6-phosphate utilizing), encoded by k141_19_251.
Subsystem: Calvin cycle/Pentose phosphate pathway

- ATP + Bicarbonate + Propanoyl-CoA -> ADP + H+ + (S)-Methylmalonyl-CoA + Phosphate in the cytosol. Propionyl-CoA carboxylase (EC 6.4.1.3), encoded by k141_20_290 or (k141_20_289 and k141_20_290).
Subsystem: Propanoate metabolism

- 47 GDP + Polyphosphate 50 -> 47 GTP + Inorganic triphosphate in the cytosol. Polyphosphate utilization  GDP dependent, encoded by k141_20_153.
- 47 ATP + Inorganic triphosphate <-> 47 ADP + Polyphosphate 50 in the cytosol. Polyphosphate kinase  PolyP synthesis, encoded by k141_20_153.
Subsystem: Inorganic polyphosphates metabolism

- D-4'-Phosphopantothenate + ATP + L-Cysteine -> N-((R)-4-Phosphopantothenoyl)-L-cysteine + AMP + H+ + Diphosphate in the cytosol. 4'-Phosphopantothenate:L-cysteine ligase (EC 6.3.2.5), encoded by k141_19_10.
Subsystem: CoA Biosynthesis

- Alpha-D-Ribose 5-phosphate + Uracil -> H2O + Pseudouridine 5 phosphate in the cytosol. Pseudouridylate synthase, encoded by k141_11_162 or k141_20_526.
Subsystem: Translation

- H2O + Raffinose -> D-Fructose + Melibiose in the cytosol. Raffinose hydrolyzing enzyme (EC 3.2.1.26), encoded by k141_11_188.
Subsystem: Raffinose Metabolism

- H2O + Raffinose -> D-Fructose + Melibiose in the periplasm. Raffinose hydrolase (EC 3.2.1.26), encoded by k141_11_188.
Subsystem: Alternate Carbon source

- ATP + D-Ribose -> ADP + Alpha-D-Ribose 5-phosphate + H+ in the cytosol. Ribokinase reversible, encoded by k141_13_31.
Subsystem: Carbohydrate Metabolism

- H+ + Nicotinamide adenine dinucleotide phosphate - reduced + Succinyl-CoA <-> Coenzyme A + Nicotinamide adenine dinucleotide phosphate + Succinic semialdehyde in the cytosol. Succinyl-coA reductase (NADPH) (EC 1.2.1.76), encoded by k141_20_359.
Subsystem: Oxidoreduction of electron transfer metabolites

- 3 H2O + Hydrogen sulfide + 3 Nicotinamide adenine dinucleotide phosphate <-> 5 H+ + 3 Nicotinamide adenine dinucleotide phosphate - reduced + Sulfite in the cytosol. Sulfite reductase  NADPH2 (EC 1.8.1.2), no gene assigned.
Subsystem: Phosphate and sulfur

- L-Cysteine + 1-deoxy-D-xylulose + L-Tyrosine -> 4-Hydroxy-benzyl alcohol + 4-Methyl-5-(2-hydroxyethyl)-thiazole + CO2 + H2O + 2 H+ + Ammonium + Pyruvate in the cytosol. THZSN, encoded by k141_20_106.
Subsystem: Thiamin Biosynthesis

- 2-Oxoglutarate + L-Tryptophan <-> L-Glutamate + Indolepyruvate in the cytosol. Tryptophan transaminase (EC 2.6.1.27), encoded by k141_11_260 or k141_12_13 or k141_20_230 or k141_20_280.
Subsystem: Tryptophan metabolism

- UDP-N-acetyl-D-glucosamine <-> UDP-N-acetyl-D-galactosamine in the cytosol. UDP-N-acetylglucosamine 4-epimerase (EC 5.1.3.2, 5.1.3.7), encoded by k141_20_435.
Subsystem: Aminosugar metabolism

- Undecaprenyl-diphospho-N-acetylmuramoyl-L-alanyl-gamma-D-glutamyl-L-lysyl-D-alanyl-D-alanine + UDP-N-acetyl-D-glucosamine -> H+ + Undecaprenyl-diphospho-N-acetylmuramoyl-(N-acetylglucosamine)-L-alanyl-gamma-D-glutamyl-L-lysyl-D-alanyl-D-alanine + UDP in the cytosol. UDP-N-acetylglucosamine-N-acetylmuramyl-(pentapeptide)pyrophosphoryl-undecaprenol N-acetylglucosamine transferase (EC 2.4.1.227), encoded by k141_11_127.
Subsystem: Peptidoglycan Metabolism